AGORA 1.03 Eubacterium hallii DSM 3353: Valine, leucine, and isoleucine metabolism
Organism: Eubacterium hallii DSM 3353
25 reactions and 18 genes.

- 2 2-methylbutanoyl-CoA(4-) + O2 => 2 2-methylcrotonoyl-CoA(4-) + 2 H2O in the cytosol. (S)-2-methylbutanoyl-CoA:oxygen 2,3-oxidoreductase (EC 1.3.99.2), encoded by 411469.3.peg.1733 or 411469.3.peg.63.
- 2 isobutyryl-CoA(4-) + O2 => 2 2-Methylprop-2-enoyl-CoA + 2 H2O in the cytosol. acyl-CoA dehydrogenase (Isobutiryl-CoA) (EC 1.3.99.2), encoded by 411469.3.peg.1733 or 411469.3.peg.63.
- (R)-2,3-Dihydroxy-3-methylbutanoate => 3-methyl-2-oxobutanoate + H2O in the cytosol. dihydroxy-acid dehydratase (2,3-dihydroxy-3-methylbutanoate) (EC 4.2.1.9), encoded by 411469.3.peg.2653.
- 3-Carboxy-3-hydroxy-4-methylpentanoate + CoA + H+ <=> 3-methyl-2-oxobutanoate + Acetyl-CoA + H2O in the cytosol. 3-methyl-2-oxobutanoate synthase, encoded by 411469.3.peg.829.
- 2-Oxoglutarate + L-valine <=> 3-methyl-2-oxobutanoate + L-glutamate(1-) in the cytosol. Valine Transaminase (EC 2.6.1.42, 2.6.1.6), encoded by 411469.3.peg.1920.
- 2-Oxoglutarate + L-isoleucine <=> 3-methyl-2-oxopentanoate + L-glutamate(1-) in the cytosol. Isoleucine Transaminase (EC 2.6.1.42), encoded by 411469.3.peg.1920.
- 2-Oxoglutarate + L-leucine <=> 4-methyl-2-oxopentanoate + L-glutamate(1-) in the cytosol. Leucine Transaminase (EC 2.6.1.42, 2.6.1.6, 2.6.1.67), encoded by 411469.3.peg.1920.
- 3-hydroxy-2-methylpropanoate + NAD+ => 2-methyl-3-oxopropanoate + H+ + NADH in the cytosol. 3 hydroxyisobutyrate dehydrogenase, encoded by 411469.3.peg.62.
- 3-Carboxy-2-hydroxy-4-methylpentanoate + NAD+ <=> 3-Carboxy-4-methyl-2-oxopentanoate + H+ + NADH in the cytosol. 3-isopropylmalate dehydrogenase (EC 1.1.1.85), encoded by 411469.3.peg.2652.
- 3-Carboxy-4-methyl-2-oxopentanoate + H+ => 4-methyl-2-oxopentanoate + CO2 in the cytosol. 2-Oxo-4-methyl-3-carboxypentanoate decarboxylation (EC 1.1.1.85), no gene assigned.
- 3-Carboxy-2-hydroxy-4-methylpentanoate <=> 2-Isopropylmaleate + H2O in the cytosol. 3-isopropylmalate dehydratase (EC 4.2.1.33), encoded by 411469.3.peg.2704 or 411469.3.peg.2705 or 411469.3.peg.2706 or 411469.3.peg.2707.
- 2-Isopropylmaleate + H2O <=> 3-Carboxy-3-hydroxy-4-methylpentanoate in the cytosol. 2-isopropylmalate hydratase (EC 4.2.1.33), encoded by 411469.3.peg.2704 and 411469.3.peg.2705 and 411469.3.peg.2706 and 411469.3.peg.2707.
- (R)-2,3-Dihydroxy-3-methylbutanoate + NADP+ <=> (S)-2-Acetolactate + H+ + NADPH in the cytosol. ketol-acid reductoisomerase (2,3-dihydroxy-3-methylbutanoate) (EC 1.1.1.383, 1.1.1.86), encoded by 411469.3.peg.1258.
- (S)-2-Acetolactate + Thiamine diphosphate <=> Hydroxy ethyl Thiamin diphosphate + pyruvate in the cytosol. 2-Acetolactate pyruvate-lyase (carboxylating) (EC 2.2.1.6), encoded by 411469.3.peg.1257 or 411469.3.peg.1578 or 411469.3.peg.1579 or 411469.3.peg.2654.
- 2-Oxobutanoate + Hydroxy ethyl Thiamin diphosphate <=> (S)-2-Aceto-2-hydroxybutanoate + Thiamine diphosphate in the cytosol. (S)-2-Aceto-2-hydroxybutanoate pyruvate-lyase (carboxylating), encoded by 411469.3.peg.1257 or 411469.3.peg.1578 or 411469.3.peg.1579 or 411469.3.peg.2654.
- (S)-2-Aceto-2-hydroxybutanoate <=> (R)-3-Hydroxy-3-methyl-2-oxopentanoate in the cytosol. (S)-2-Aceto-2-hydroxybutanoate isomerase, encoded by 411469.3.peg.1258.
- (R)-2,3-Dihydroxy-3-methylpentanoate + NADP+ <=> (R)-3-Hydroxy-3-methyl-2-oxopentanoate + H+ + NADPH in the cytosol. (R)-2,3-Dihydroxy-3-methylpentanoate:NADP+ oxidoreductase, encoded by 411469.3.peg.1258.
- (S)-2-Aceto-2-hydroxybutanoate + H+ + NADPH <=> (R)-2,3-Dihydroxy-3-methylpentanoate + NADP+ in the cytosol. ketol-acid reductoisomerase (2-Acetolactate) (EC 1.1.1.86), encoded by 411469.3.peg.1258.
- (R)-2,3-Dihydroxy-3-methylpentanoate => 3-methyl-2-oxopentanoate + H2O in the cytosol. Dihydroxy-acid dehydratase (2,3-dihydroxy-3-methylpentanoate) (EC 4.2.1.9), encoded by 411469.3.peg.2653.
- H+ + pyruvate + Thiamine diphosphate => CO2 + Hydroxy ethyl Thiamin diphosphate in the cytosol. pyruvatethiamin diphosphate acetaldehydetransferase, encoded by 411469.3.peg.1257 or 411469.3.peg.1578 or 411469.3.peg.1579 or 411469.3.peg.2654.
- S-Acetyldihydrolipoamide + Thiamine diphosphate => Hydroxy ethyl Thiamin diphosphate + lipoamide in the cytosol. Lipoamide synthase, no gene assigned.
- (S)-2-Acetolactate <=> 2-Oxo-3-hydroxyisovalerate in the cytosol. (S)-2-Acetolactate isomerase, encoded by 411469.3.peg.1258.
- (R)-2,3-Dihydroxy-3-methylbutanoate + NADP+ <=> 2-Oxo-3-hydroxyisovalerate + H+ + NADPH in the cytosol. ketol-acid reductoisomerase (2,3-dihydroxy-3-methylbutanoate), encoded by 411469.3.peg.1258.
- 2-methylacetoacetyl-CoA(4-) + CoA => Acetyl-CoA + Propanoyl-CoA in the cytosol. 2-Methylacetyl-CoA thiolase (EC 2.3.1.16, 2.3.1.9), encoded by 411469.3.peg.60.
- CoA + NAD+ + Propanal => H+ + NADH + Propanoyl-CoA in the cytosol. methylmalonate-semialdehyde dehydrogenase (propanol) (EC 1.2.1.87), encoded by 411469.3.peg.452.

Genes: 411469.3.peg.1258, 411469.3.peg.829, 411469.3.peg.1257, 411469.3.peg.1578, 411469.3.peg.1579, 411469.3.peg.2654, 411469.3.peg.1733, 411469.3.peg.63, 411469.3.peg.2653, 411469.3.peg.62, 411469.3.peg.1920, 411469.3.peg.2652, 411469.3.peg.2704, 411469.3.peg.2705, 411469.3.peg.2706, 411469.3.peg.2707, 411469.3.peg.60, 411469.3.peg.452